MetaCyc:sucrose biosynthesis I (from photosynthesis) in Arabidopsis thaliana
Subsystem of Model Exported from COBRA Toolbox (emilpaulitz/PCM), a genome-scale metabolic model of Arabidopsis thaliana. It holds 6 reactions and 18 genes.

reaction | equation | compartment | EC | gene rule | PMID
R00762: D-Fructose-1,6-bisphosphate 1-phosphohydrolase | H2O, water + Fructose 1,6-bisphosphate => Orthophosphate + 2 H+, proton + D-Fructose 6-phosphate | chloroplast | 3.1.3.11 | KI387_013222 | -
R01068: D-fructose-1,6-bisphosphate D-glyceraldehyde-3-phosphate-lyase (glycerone-phosphate-forming) | Fructose 1,6-bisphosphate <=> 4 H+, proton + Dihydroxyacetone phosphate + Glyceraldehyde 3-phosphate | chloroplast | 4.1.2.13 | KI387_022338 or KI387_031804 or lcl_JAHRHJ020000005.1_prot_KAH9313711.1_233 or lcl_JAHRHJ020000005.1_prot_KAH9314140.1_687 or lcl_JAHRHJ020003813.1_prot_KAH9287687.1_268 | -
R02740: alpha-D-Glucose 6-phosphate ketol-isomerase | alpha-D-Glucose 6-phosphate <=> D-Fructose 6-phosphate | chloroplast | 5.3.1.9 | KI387_016264 or lcl_JAHRHJ020000003.1_prot_KAH9321625.1_1222 | -
R00766: UDP-glucose:D-fructose-6-phosphate 2-alpha-D-glucosyltransferase | UDP-Glucose + D-Fructose 6-phosphate => Uridine diphosphate + H+, proton + Sucrose 6'-phosphate | chloroplast | 2.4.1.14 | Potri.018G124700 or Potri.018G025100 or Potri.006G064300 or Potri.017G057800 or Potri.013G095500 or Potri.001G317600 | -
R00805: sucrose-6F-phosphate phosphohydrolase | H2O, water + Sucrose 6'-phosphate => Orthophosphate + 2 H+, proton + Sucrose | chloroplast | 3.1.3.24 | Potri.006G199800 or Potri.008G013300 or Potri.016G066100 | -
R01512: ATP:3-phospho-D-glycerate 1-phosphotransferase | Adenosine 5-triphosphate + 3-Phosphoglycerate <=> Adenosine 5-diphosphate + 3-Phospho-D-glyceroyl phosphate | chloroplast | 2.7.2.3 | KI387_023957 | -